One subsystem of KBase model GCF_000025645.1, a genome-scale metabolic model of Thermoanaerobacter thermocopriae: 18 reactions and 17 genes.
The model file names no subsystems; reactions are grouped by the subsystem or pathway that their identifiers have in BiGG, VMH, KEGG or MetaCyc, so a group may be only a fragment of its pathway.

1. ATP:shikimate 3-phosphotransferase, EC 2.7.1.71
   ATP + Shikimate <=> ADP + H+ + 3-phosphoshikimate  (cytosol)
   Genes: THIT_RS05340

2. Phosphoenolpyruvate:3-phosphoshikimate 5-O-(1-carboxyvinyl)-transferase, EC 2.5.1.19
   Phosphoenolpyruvate + 3-phosphoshikimate <=> Phosphate + 5-O--1-Carboxyvinyl-3-phosphoshikimate  (cytosol)
   Genes: THIT_RS04885

3. 5-O-(1-Carboxyvinyl)-3-phosphoshikimate phosphate-lyase (chorismate-forming), EC 4.2.3.5
   5-O--1-Carboxyvinyl-3-phosphoshikimate => Phosphate + Chorismate  (cytosol)
   Genes: THIT_RS07585

4. Chorismate pyruvate-lyase (amino-accepting), EC 4.1.3.27
   L-Glutamine + Chorismate => Pyruvate + L-Glutamate + H+ + Anthranilate  (cytosol)
   Genes: THIT_RS07110 and THIT_RS07115

5. N-(5-Phospho-D-ribosyl)anthranilate:pyrophosphate phosphoribosyl-transferase, EC 2.4.2.18
   Anthranilate + PRPP => PPi + H+ + N-5-phosphoribosyl-anthranilate  (cytosol)
   Genes: THIT_RS07105

6. N-(5-Phospho-beta-D-ribosyl)anthranilate ketol-isomerase, EC 5.3.1.24
   N-5-phosphoribosyl-anthranilate <=> 1-(2-carboxyphenylamino)-1-deoxyribulose 5-phosphate  (cytosol)
   Genes: THIT_RS07095

7. 1-(2-Carboxyphenylamino)-1-deoxy-D-ribulose-5-phosphate carboxy-lyase(cyclizing), EC 4.1.1.48
   H+ + 1-(2-carboxyphenylamino)-1-deoxyribulose 5-phosphate => H2O + CO2 + Indoleglycerol phosphate  (cytosol)
   Genes: THIT_RS07100

8. (1S,2R)-1-C-(indol-3-yl)glycerol 3-phosphate D-glyceraldehyde-3-phosphate-lyase, EC 4.1.2.8, 4.2.1.20
   Indoleglycerol phosphate <=> Glyceraldehyde3-phosphate + indol  (cytosol)
   Genes: THIT_RS07090 and THIT_RS07085

9. L-serine hydro-lyase (adding indole; L-tryptophan-forming), EC 4.2.1.122, 4.2.1.20
   L-Serine + indol => H2O + L-Tryptophan  (cytosol)
   Genes: THIT_RS07090 and THIT_RS07085

10. Chorismate pyruvatemutase, EC 5.4.99.5
   Chorismate => Prephenate  (cytosol)
   Genes: THIT_RS05700

11. Prephenate:NAD+ oxidoreductase(decarboxylating), EC 1.3.1.12
   NAD + Prephenate => NADH + CO2 + p-hydroxyphenylpyruvate  (cytosol)
   Genes: THIT_RS04880

12. Prephenate:NADP+ oxidoreductase(decarboxylating), EC 1.3.1.13
   NADP + Prephenate => NADPH + CO2 + p-hydroxyphenylpyruvate  (cytosol)
   Genes: THIT_RS04880

13. prephenate hydro-lyase (decarboxylating; phenylpyruvate-forming), EC 4.2.1.51, 4.2.1.91
   H+ + Prephenate => H2O + CO2 + Phenylpyruvate  (cytosol)
   Genes: THIT_RS04870

14. chorismate pyruvate-lyase (amino-accepting; anthranilate-forming), EC 4.1.3.27
   NH3 + Chorismate => H2O + Pyruvate + H+ + Anthranilate  (cytosol)
   Genes: THIT_RS07110 and THIT_RS07115

15. Shikimate:NADP+ 3-oxidoreductase, EC 1.1.1.25, 1.1.1.282
   NADP + Shikimate <=> NADPH + H+ + 3-Dehydroshikimate  (cytosol)
   Genes: THIT_RS05270

16. Phosphoenolpyruvate:D-erythrose-4-phosphate C-(1-carboxyvinyl)transferase (phosphate hydrolysing, 2-carboxy-2-oxoethyl-forming), EC 2.5.1.54, 4.1.2.15
   H2O + Phosphoenolpyruvate + D-Erythrose4-phosphate => Phosphate + DAHP  (cytosol)
   Genes: THIT_RS04875

17. 2-Dehydro-3-deoxy-D-arabino-heptonate 7-phosphate phosphate-lyase (cyclyzing), EC 4.2.3.4
   DAHP => Phosphate + 5-Dehydroquinate  (cytosol)
   Genes: THIT_RS04865

18. 3-Dehydroquinate hydro-lyase, EC 4.2.1.10
   5-Dehydroquinate => H2O + 3-Dehydroshikimate  (cytosol)
   Genes: THIT_RS05360

Genes: THIT_RS07090, THIT_RS07085, THIT_RS05340, THIT_RS04880, THIT_RS04865, THIT_RS07110, THIT_RS07115, THIT_RS05700, THIT_RS05270, THIT_RS04870, THIT_RS07585, THIT_RS07095, THIT_RS07105, THIT_RS04885, THIT_RS05360, THIT_RS04875, THIT_RS07100

Subsystem: Phenylalanine, tyrosine and tryptophan biosynthesis